# S-Adenosyl-L-Methionine Biosynthesis (SMP0426696)

Organism: Chlamydia trachomatis D/UW-3/CX
Category: Metabolite Pathway / Metabolic
Propagated by homology from SMP0000857

## Summary
S-adenosyl-L-methionine biosynthesis(SAM) is synthesized in the cytosol of the cell from L-methionine and ATP. This reaction is catalyzed by methionine adenosyltransferase. L methione is taken up from the environment through a complex reaction coupled transport and then proceeds too synthesize the s adenosylmethionine through a adenosylmethionine synthase. S-adenosylmethionine then interacts with a hydrogen ion through an adenosylmethionine decarboxylase resulting in a carbon dioxide and a S-adenosyl 3-methioninamine. This compound interacts with a putrescine through a spermidine synthase resulting in a spermidine, a hydrogen ion and a S-methyl-5'-thioadenosine. The latter compound is degraded by interacting with a water molecule through a 5' methylthioadenosine nucleosidase resulting in an adenine and a S-methylthioribose which is then release into the environment